De Novo Triacylglycerol Biosynthesis TG(16:0/20:3(8Z,11Z,14Z)/18:1(11Z)) (SMP0032790, PW033690)

Organism: Homo sapiens
Category: Metabolite Pathway / Metabolic

Description:
A triglyceride (TG, triacylglycerol, TAG, or triacylglyceride) is an ester derived from glycerol and three fatty acids. Triglycerides are the main constituents of body fat in humans and other animals, as well as vegetable fat. They are also present in the blood to enable the bidirectional transference of adipose fat and blood glucose from the liver, and are a major component of human skin oils. (Wikipedia) De novo biosynthesis of triglycerides is also known as the phosphatidic acid pathway, and it is mainly associated with the liver and adipose tissue. All membrane-localized enzymes are coloured dark green in the image. First, dihydroxyacetone phosphate (or glycerone phosphate) from glycolysis is used by the cytosolic enzyme glycerol-3-phosphate dehydrogenase [NAD(+)] to synthesize sn-glycerol 3-phosphate. Second, the mitochondrial outer membrane enzyme glycerol-3-phosphate acyltransferase esterifies an acyl-group to the sn-1 position of sn-glycerol 3-phosphate to form 1-acyl-sn-glycerol 3-phosphate (lysophosphatidic acid or LPA). The next three steps are localized to the endoplasmic reticulum membrane. The enzyme 1-acyl-sn-glycerol-3-phosphate acyltransferase converts LPA into phosphatidic acid (1,2-diacyl-sn-glycerol 3-phosphate) by esterifying an acyl-group to the sn-2 position of the glycerol backbone. Next, magnesium-dependent phosphatidate phosphatase catalyzes the conversion of phosphatidic acid into diacylglycerol. Last, the enzyme diacylglycerol O-acyltransferase synthesizes triacylglycerol from diacylglycerol and a fatty acyl-CoA.

Reactions:
1. NADH + Dihydroxyacetone phosphate + Hydrogen Ion => NAD + Glycerol 3-phosphate; enzyme: Glycerol-3-phosphate dehydrogenase [NAD(+)], cytoplasmic (GPD1)
2. Palmityl-CoA + Glycerol 3-phosphate => Coenzyme A + LPA(16:0/0:0); enzyme: Glycerol-3-phosphate acyltransferase 1, mitochondrial (GPAM)
3. Dihomo-gamma-Linolenoyl-CoA + LPA(16:0/0:0) => Coenzyme A + PA(16:0/20:3(8Z,11Z,14Z)); enzyme: 1-acyl-sn-glycerol-3-phosphate acyltransferase alpha (AGPAT1)
4. Water + PA(16:0/20:3(8Z,11Z,14Z)) => DG(16:0/20:3(8Z,11Z,14Z)/0:0) + Phosphate; enzyme: Phosphatidate phosphatase LPIN1 (LPIN1)
5. DG(16:0/20:3(8Z,11Z,14Z)/0:0) + cis-Vaccenoyl-CoA => Coenzyme A + TG(16:0/20:3(8Z,11Z,14Z)/18:1(11Z)); enzyme: Diacylglycerol O-acyltransferase 1 (DGAT1)

Linked pathways:
Glycolysis via Dihydroxyacetone phosphate

Proteins:
Glycerol-3-phosphate acyltransferase 1, mitochondrial (GPAM, Q9HCL2); Glycerol-3-phosphate dehydrogenase [NAD(+)], cytoplasmic (GPD1, P21695); 1-acyl-sn-glycerol-3-phosphate acyltransferase alpha (AGPAT1, Q99943); Diacylglycerol O-acyltransferase 1 (DGAT1, O75907); Phosphatidate phosphatase LPIN1 (LPIN1, Q14693)

Metabolites:
Coenzyme A; DG(16:0/20:3(8Z,11Z,14Z)/0:0); Dihomo-gamma-Linolenoyl-CoA; Dihydroxyacetone phosphate; Glycerol 3-phosphate; Hydrogen Ion; LPA(16:0/0:0); NAD; NADH; PA(16:0/20:3(8Z,11Z,14Z)); Palmityl-CoA; Phosphate; TG(16:0/20:3(8Z,11Z,14Z)/18:1(11Z)); Water; cis-Vaccenoyl-CoA

References:
PMID 18238778, PMID 21873652, PMID 16214399, PMID 8944226, PMID 24549054, PMID 7772607, PMID 14702039, PMID 17974005